Pathway: Phenylalanine metabolism - Variovorax paradoxus S110
KEGG pathway vap00360
Organism: Variovorax paradoxus S110 (Prokaryotes > Bacteria > Betaproteobacteria > Variovorax)
Derived from the reference map by orthology, which does not show that the pathway is active here.
Class: Metabolism > Amino acid metabolism

## Phenylacetate degradation, phenylaxetate => acetyl-CoA/succinyl-CoA (module M00878, partly present)
Step 1: Phenylacetic acid => Phenylacetyl-CoA. ATP + Phenylacetic acid + CoA <=> AMP + Diphosphate + Phenylacetyl-CoA (R02539, EC 6.2.1.30). Catalysed by phenylacetate-CoA ligase: Vapar_1236.
Step 2: Phenylacetyl-CoA => 2-(1,2-Epoxy-1,2-dihydrophenyl)acetyl-CoA. Phenylacetyl-CoA + Oxygen + NADPH + H+ <=> 2-(1,2-Epoxy-1,2-dihydrophenyl)acetyl-CoA + H2O + NADP+ (R09838, EC 1.14.13.149). Catalysed by ring-1,2-phenylacetyl-CoA epoxidase subunit PaaA: Vapar_1235; ring-1,2-phenylacetyl-CoA epoxidase subunit PaaB: Vapar_1234; ring-1,2-phenylacetyl-CoA epoxidase subunit PaaC: Vapar_1233; ring-1,2-phenylacetyl-CoA epoxidase subunit PaaD: Vapar_1232; ring-1,2-phenylacetyl-CoA epoxidase subunit PaaE: Vapar_1231.
Step 3: 2-(1,2-Epoxy-1,2-dihydrophenyl)acetyl-CoA <=> 2-Oxepin-2(3H)-ylideneacetyl-CoA (R09837, EC 5.3.3.18). Catalysed by 2-(1,2-epoxy-1,2-dihydrophenyl)acetyl-CoA isomerase: Vapar_1238, Vapar_0444, Vapar_5774.
Step 4: 2-Oxepin-2(3H)-ylideneacetyl-CoA => 3-Oxo-5,6-dehydrosuberyl-CoA semialdehyde. 2-Oxepin-2(3H)-ylideneacetyl-CoA + H2O <=> 3-Oxo-5,6-dehydrosuberyl-CoA semialdehyde (R09836, EC 3.3.2.12). Catalysed by oxepin-CoA hydrolase / 3-oxo-5,6-dehydrosuberyl-CoA semialdehyde dehydrogenase: Vapar_1226.
Step 5: 3-Oxo-5,6-dehydrosuberyl-CoA semialdehyde => 3-Oxo-5,6-dehydrosuberyl-CoA. 3-Oxo-5,6-dehydrosuberyl-CoA semialdehyde + NADP+ + H2O <=> 3-Oxo-5,6-dehydrosuberyl-CoA + NADPH + H+ (R09820, EC 1.2.1.91). Catalysed by oxepin-CoA hydrolase / 3-oxo-5,6-dehydrosuberyl-CoA semialdehyde dehydrogenase: Vapar_1226.
Step 6: 3-Oxo-5,6-dehydrosuberyl-CoA => 5-Carboxy-2-pentenoyl-CoA. 3-Oxo-5,6-dehydrosuberyl-CoA + CoA <=> 5-Carboxy-2-pentenoyl-CoA + Acetyl-CoA (R09839, EC 2.3.1.223). Catalysed by 2-(1,2-epoxy-1,2-dihydrophenyl)acetyl-CoA isomerase: Vapar_1238, Vapar_0444, Vapar_5774.
Step 7: 5-Carboxy-2-pentenoyl-CoA => (3S)-3-Hydroxyadipyl-CoA. 5-Carboxy-2-pentenoyl-CoA + H2O <=> (3S)-3-Hydroxyadipyl-CoA (R06942, EC 4.2.1.17). Catalysed by enoyl-CoA hydratase: Vapar_4646.
Step 8: (3S)-3-Hydroxyadipyl-CoA => 3-Oxoadipyl-CoA. (3S)-3-Hydroxyadipyl-CoA + NAD+ <=> 3-Oxoadipyl-CoA + NADH + H+ (R06941, EC 1.1.1.157). Catalysed by 3-hydroxybutyryl-CoA dehydrogenase: Vapar_1486, Vapar_2632, Vapar_4944.
Step 9: 3-Oxoadipyl-CoA => Succinyl-CoA. Reaction R00829. No gene is listed for this step.

## Further reactions
- trans-Cinnamate => cis-3-(3-Carboxyethenyl)-3,5-cyclohexadiene-1,2-diol. trans-Cinnamate + Oxygen + NADH + H+ <=> cis-3-(3-Carboxyethenyl)-3,5-cyclohexadiene-1,2-diol + NAD+ (R06783, EC 1.14.12.19). Catalysed by 3-phenylpropionate/trans-cinnamate dioxygenase ferredoxin reductase component: Vapar_4035, Vapar_4289, Vapar_5346; 3-phenylpropionate/trans-cinnamate dioxygenase ferredoxin component: Vapar_4288.
- trans-3-Hydroxycinnamate => trans-2,3-Dihydroxycinnamate. trans-3-Hydroxycinnamate + Oxygen + NADH + H+ <=> trans-2,3-Dihydroxycinnamate + H2O + NAD+ (R06787, EC 1.14.13.127). Catalysed by 3-(3-hydroxy-phenyl)propionate hydroxylase: Vapar_4781, Vapar_0291, Vapar_5105, Vapar_0623.
- 2-Hydroxy-2,4-pentadienoate => 4-Hydroxy-2-oxopentanoate. 2-Hydroxy-2,4-pentadienoate + H2O <=> 4-Hydroxy-2-oxopentanoate (R02601, EC 4.2.1.80). Catalysed by 2-keto-4-pentenoate hydratase: Vapar_0110, Vapar_2908.
- 3-(3-Hydroxyphenyl)propanoic acid => 3-(2,3-Dihydroxyphenyl)propanoate. 3-(3-Hydroxyphenyl)propanoic acid + Oxygen + NADH + H+ <=> 3-(2,3-Dihydroxyphenyl)propanoate + H2O + NAD+ (R06786, EC 1.14.13.127). Catalysed by 3-(3-hydroxy-phenyl)propionate hydroxylase: Vapar_4781, Vapar_0291, Vapar_5105, Vapar_0623.
- Phenylpropanoate => cis-3-(Carboxy-ethyl)-3,5-cyclo-hexadiene-1,2-diol. Phenylpropanoate + Oxygen + NADH + H+ <=> cis-3-(Carboxy-ethyl)-3,5-cyclo-hexadiene-1,2-diol + NAD+ (R06782, EC 1.14.12.19). Catalysed by 3-phenylpropionate/trans-cinnamate dioxygenase ferredoxin reductase component: Vapar_4035, Vapar_4289, Vapar_5346; 3-phenylpropionate/trans-cinnamate dioxygenase ferredoxin component: Vapar_4288.
- Phenylacetyl-CoA => Phenylacetic acid. Phenylacetyl-CoA + H2O <=> Phenylacetic acid + CoA (R09840, EC 3.1.2.-). Catalysed by acyl-CoA thioesterase: Vapar_1237.
- Phenyllactate <=> Phenylpyruvate. Phenyllactate + NAD+ <=> Phenylpyruvate + NADH + H+ (R01370, EC 1.1.1.237). Catalysed by hydroxycarboxylate dehydrogenase B: Vapar_0782.
- Phenylpyruvate <=> L-Phenylalanine. L-Phenylalanine + 2-Oxoglutarate <=> Phenylpyruvate + L-Glutamate (R00694, EC 2.6.1.1, 2.6.1.57, 2.6.1.9). Catalysed by aspartate aminotransferase: Vapar_6360, Vapar_5800, Vapar_0312; histidinol-phosphate aminotransferase: Vapar_2556, Vapar_1167, Vapar_1479; aromatic-amino-acid transaminase: Vapar_2139.
- D-Phenylalanine => Phenylpyruvate. D-Phenylalanine + H2O + Quinone <=> Phenylpyruvate + Ammonia + Hydroquinone (R01374, EC 1.4.5.1). Catalysed by D-amino-acid dehydrogenase: Vapar_2597, Vapar_3967, Vapar_3676, Vapar_0751, Vapar_3174, Vapar_1545.
- Phenylpyruvate => 2-Hydroxyphenylacetate. Phenylpyruvate + Oxygen <=> 2-Hydroxyphenylacetate + CO2 (R01372, EC 1.13.11.27). Catalysed by 4-hydroxyphenylpyruvate dioxygenase: Vapar_4766.
- D-Phenylalanine <=> Phenylpyruvate. D-Phenylalanine + 2-Oxoglutarate <=> Phenylpyruvate + D-Glutamate (R01582, EC 2.6.1.21). Catalysed by D-alanine transaminase: Vapar_4878.
- 2-Phenylacetamide => Phenylacetic acid. 2-Phenylacetamide + H2O <=> Phenylacetic acid + Ammonia (R02540, EC 3.5.1.4). Catalysed by amidase: Vapar_0848, Vapar_0135, Vapar_5248, Vapar_0825, Vapar_0709.
- L-Phenylalanine => L-Tyrosine. Tetrahydrobiopterin + L-Phenylalanine + Oxygen <=> Dihydrobiopterin + L-Tyrosine + H2O (R01795, EC 1.14.16.1). Catalysed by phenylalanine-4-hydroxylase: Vapar_4768.
- Phenyllactate <=> Phenylpyruvate. Phenyllactate + NADP+ <=> Phenylpyruvate + NADPH + H+ (R01371, EC 1.1.1.237). Catalysed by hydroxycarboxylate dehydrogenase B: Vapar_0782.
